One subsystem of Alistipes onderdonkii DSM 19147 (Venkateshwaran-32/microbiome_butyrate_production_research-), a genome-scale metabolic model of Alistipes onderdonkii WAL 8169 = DSM 19147: 3 reactions and 5 genes.

1. Superoxide Dismutase, EC 1.15.1.1
   2 H+ + 2 superoxide -> Hydrogen peroxide + O2  (cytoplasm)
   Genes: g.29550.CDS.2380
   KEGG R00275

2. hydrogen peroxide reductase (thioredoxin), EC 1.11.1.7
   Hydrogen peroxide + Reduced thioredoxin -> 2 H2O + Oxidized thioredoxin  (cytoplasm)
   Genes: g.29550.CDS.0 or g.29550.CDS.3148 or g.29550.CDS.1940

3. Hydrogen-Peroxide:Hydrogen-Peroxide Oxidoreductase Ec:1.11.1.6
   2 Hydrogen peroxide -> 2 H2O + O2  (cytoplasm)
   Genes: g.29550.CDS.2912 or g.29550.CDS.2912

Subsystem: ROS detoxification